Ubiquinone and other terpenoid-quinone biosynthesis in Acinetobacter baumannii AB 908 13
Subsystem of AGORA2 Acinetobacter baumannii AB 908 13, a genome-scale metabolic model of Acinetobacter baumannii AB 908 13, version 2.01. It holds 23 reactions and 11 genes.

reaction | equation | compartment | EC | gene rule | PMID
ADXFTDA: Aminodeoxyfutalosine deaminase | 6-Amino-6-deoxyfutalosine + Water -> Futalosinate + Ammonium | cytosol | - | 1221267.3.660.peg | -
FTHD: Futalosine hydrolase | Futalosinate + Water -> Dehypoxanthine futalosinate + Hypoxanthine | cytosol | - | 1221267.3.660.peg | -
ADXFTNS: Aminodeoxyfutalosine nucleosidase | 6-Amino-6-deoxyfutalosine + Water -> Adenine + Dehypoxanthine futalosinate + proton | cytosol | - | 1221267.3.660.peg | -
AMMQT8r: S-adenosylmethione:2-demthylmenaquinone methyltransferase (menaquinone 8) | 2-Demethylmenaquinone 8 + S-Adenosyl-L-methionine <-> S-Adenosyl-L-homocysteine + proton + Menaquinone 8 | cytosol | - | 1221267.3.2958.peg or 1221267.3.3675.peg | -
DMQMT2: 3-demethylubiquinone-9 3-o-methyltransferase | S-Adenosyl-L-methionine + 2-Octaprenyl-3-methyl-5-hydroxy-6-methoxy-1,4-benzoquinone <-> S-Adenosyl-L-homocysteine + Ubiquinone-8 | cytosol | 2.1.1.64 | 1221267.3.1218_11.peg or 1221267.3.1218_11.peg | -
CHRPL: Chorismate pyruvate lyase | chorismate -> 4-hydroxybenzoate + Pyruvate | cytosol | 4.1.3.40 | 1221267.3.1844_1.peg | -
HBZOPT: Hydroxybenzoate octaprenyltransferase | 4-hydroxybenzoate + all-trans-Octaprenyl diphosphate -> 3-Octaprenyl-4-hydroxybenzoate + Diphosphate | cytosol | 2.5.1.39 | 1221267.3.1843_4.peg | -
OPHBDC: Octaprenyl-hydroxybenzoate decarboxylase | 3-Octaprenyl-4-hydroxybenzoate + proton -> 2-Octaprenylphenol + Carbon dioxide | cytosol | 4.1.1.- | 1221267.3.2954_7.peg | -
NOPHMO: R04987 | 2-Octaprenylphenol + proton + Nicotinamide adenine dinucleotide phosphate - reduced + O2 -> 2-Octaprenyl-6-hydroxyphenol + Water + Nicotinamide adenine dinucleotide phosphate | cytosol | 1.14.13.- | 1221267.3.3125.peg | -
OHPHM: 2-octaprenyl-6-hydroxyphenol methylase | 2-Octaprenyl-6-hydroxyphenol + S-Adenosyl-L-methionine -> 2-Octaprenyl-6-methoxyphenol + S-Adenosyl-L-homocysteine + proton | cytosol | 2.1.1.222, 2.1.1.64 | 1221267.3.1218_11.peg or 1221267.3.1218_11.peg | -
2OMPHH: 2-octaprenyl-6-methoxyphenol hydroxylase | 2-Octaprenyl-6-methoxyphenol + O2 -> 2-Octaprenyl-6-methoxy-1,4-benzoquinone + Water | cytosol | 1.14.13.- | 1221267.3.3126.peg | -
OMPHHX3: 2-octaprenyl-6-methoxyphenol hydroxylase (anaerobic) | 2-Octaprenyl-6-methoxyphenol + 2 ATP + 3 Water + Nicotinamide adenine dinucleotide -> 2-Octaprenyl-6-methoxy-1,4-benzoquinol + 2 ADP + 3 proton + Nicotinamide adenine dinucleotide - reduced + 2 hydrogenphosphate | cytosol | 1.14.13.- | - | -
OMBZLM: 2-Octaprenyl-6-methoxy-benzoquinol methylase | 2-Octaprenyl-6-methoxy-1,4-benzoquinol + S-Adenosyl-L-methionine -> 2-Octaprenyl-3-methyl-6-methoxy- 1,4-benzoquinol + S-Adenosyl-L-homocysteine + proton | cytosol | 2.1.1.201 | - | -
OMMBLHX3: 2-Octaprenyl-3-methyl-6-methoxy-1,4-benzoquinol hydroxylase (anaerobic) | 2-Octaprenyl-3-methyl-6-methoxy- 1,4-benzoquinol + 2 ATP + 3 Water + Nicotinamide adenine dinucleotide -> 2-Octaprenyl-3-methyl-5-hydroxy-6-methoxy-1,4-benzoquinol + 2 ADP + 3 proton + Nicotinamide adenine dinucleotide - reduced + 2 hydrogenphosphate | cytosol | 1.14.13.- | - | -
DMQMT: 3-Dimethylubiquinonol 3-methyltransferase | 2-Octaprenyl-3-methyl-5-hydroxy-6-methoxy-1,4-benzoquinol + S-Adenosyl-L-methionine -> S-Adenosyl-L-homocysteine + proton + Ubiquinol-8 | cytosol | 2.1.1.64 | - | -
OPHHX3: 2-Octaprenylphenol hydroxylase (anaerobic) | 2-Octaprenylphenol + 2 ATP + 3 Water + Nicotinamide adenine dinucleotide -> 2-Octaprenyl-6-hydroxyphenol + 2 ADP + 3 proton + Nicotinamide adenine dinucleotide - reduced + 2 hydrogenphosphate | cytosol | - | - | -
2S6HCC: 2 succinyl 6 hydroxy 2 4 cyclohexadiene 1 carboxylate synthase | 2-Oxoglutarate + proton + Isochorismate <-> 2-Succinyl-6-hydroxy-2,4-cyclohexadiene-1-carboxylate + Carbon dioxide + Pyruvate | cytosol | 4.2.99.20, 2.2.1.9 | - | -
SUCBZS: O-succinylbenzoate-CoA synthase | 2-Succinyl-6-hydroxy-2,4-cyclohexadiene-1-carboxylate -> Water + o-Succinylbenzoate | cytosol | 4.2.1.- | 1221267.3.1097.peg | -
SUCBZL: o-succinylbenzoate-CoA ligase | ATP + Coenzyme A + o-Succinylbenzoate -> AMP + Diphosphate + O-Succinylbenzoyl-CoA | cytosol | 6.2.1.26 | - | -
NPHS: naphthoate synthase | O-Succinylbenzoyl-CoA -> Coenzyme A + 1,4-Dihydroxy-2-naphthoate | cytosol | 4.1.3.36 | - | -
DHNAOT4: 1,4-dihydroxy-2-naphthoate octaprenyltransferase | 1,4-Dihydroxy-2-naphthoate + proton + all-trans-Octaprenyl diphosphate -> 2-Demethylmenaquinol 8 + Carbon dioxide + Diphosphate | cytosol | 2.5.1.74 | - | -
AMMQLT8: S-adenosylmethione:2-demthylmenaquinole methyltransferase (menaquinone 8) | 2-Demethylmenaquinol 8 + S-Adenosyl-L-methionine -> S-Adenosyl-L-homocysteine + proton + Menaquinol 8 | cytosol | 2.1.1.163 | - | -
ICHORS: isochorismate synthase | chorismate <-> Isochorismate | cytosol | 5.4.99.6 | 1221267.3.2504.peg | -

Genes: 1221267.3.3126.peg, 1221267.3.660.peg, 1221267.3.2958.peg, 1221267.3.3675.peg, 1221267.3.1844_1.peg, 1221267.3.1218_11.peg, 1221267.3.1843_4.peg, 1221267.3.2504.peg, 1221267.3.3125.peg, 1221267.3.2954_7.peg, 1221267.3.1097.peg